One subsystem of Gut microbiome atlas model msp_0265, a genome-scale metabolic model of Faecalibacterium prausnitzii 7 (metagenomic species pangenome msp_0265): 13 reactions.
The model file names no subsystems; reactions are grouped by the subsystem or pathway that their identifiers have in BiGG, VMH, KEGG or MetaCyc, so a group may be only a fragment of its pathway.

1. UTP:alpha-D-glucose-1-phosphate uridylyltransferase, EC 2.7.7.9
   UTP + Glucose-1-phosphate <-> PPi + UDP-glucose  (cytosol)

2. D-xylose:NADP+ 1-oxidoreductase, EC 1.1.1.179
   NADP + Xylose <-> NADPH + H+ + D-Xylonolactone  (cytosol)

3. D-Altronate hydro-lyase, EC 4.2.1.7
   D-Altronate -> H2O + 2-keto-3-deoxygluconate  (cytosol)

4. L-Arabinose ketol-isomerase, EC 5.3.1.4
   L-Arabinose <-> L-Ribulose  (cytosol)

5. D-Mannonate:NAD+ 5-oxidoreductase, EC 1.1.1.57
   NAD + D-Mannonate <-> NADH + H+ + D-Fructuronate  (cytosol)

6. D-Glucuronate ketol-isomerase, EC 5.3.1.12
   Glucuronate <-> D-Fructuronate  (cytosol)

7. D-Altronate:NAD+ 3-oxidoreductase, EC 1.1.1.58
   NAD + D-Altronate <-> NADH + H+ + D-Tagaturonate  (cytosol)

8. D-Galacturonate ketol-isomerase, EC 5.3.1.12
   D-Galacturonate <-> D-Tagaturonate  (cytosol)

9. 3-Dehydro-L-gulonate:NAD+ 2-oxidoreductase, EC 1.1.1.130
   NADH + H+ + 2,3-Dioxo-L-gulonate -> NAD + 3-Dehydro-L-gulonate  (cytosol)

10. 3-Dehydro-L-gulonate:NADP+ 2-oxidoreductase, EC 1.1.1.130
   NADPH + H+ + 2,3-Dioxo-L-gulonate -> NADP + 3-Dehydro-L-gulonate  (cytosol)

11. D-mannonate hydro-lyase, EC 4.2.1.8
   D-Mannonate -> H2O + 2-keto-3-deoxygluconate  (cytosol)

12. rxn05122, EC 3.2.1.67
   H2O + Digalacturonate -> 2 D-Galacturonate  (cytosol)

13. beta-D-Glucuronoside glucuronosohydrolase, EC 3.2.1.31
   H2O + Glucuronide -> Alcohol + Glucuronate  (cytosol)

Subsystem: Pentose and glucuronate interconversions